Pathway: Metabolic pathways - Escherichia coli O6:K15:H31 536 (UPEC) (part 6 of 10)
KEGG pathway ecp01100
Organism: Escherichia coli O6:K15:H31 536 (UPEC) (Prokaryotes > Bacteria > Enterobacteria > Escherichia)
Projected from a reference pathway through KEGG orthologs, so not all of it need apply to this organism.

Further reactions:
  Coproporphyrin III <=> Fe-coproporphyrin III. Fe-coproporphyrin III + 2 H+ <=> Coproporphyrin III + Fe2+ (R11329, EC 4.99.1.9). Catalysed by protoporphyrin/coproporphyrin ferrochelatase: ECP_0536.
  L-Leucine <=> 4-Methyl-2-oxopentanoate. L-Leucine + 2-Oxoglutarate <=> 4-Methyl-2-oxopentanoate + L-Glutamate (R01090, EC 2.6.1.42). Catalysed by branched-chain amino acid aminotransferase: ECP_3963.
  Oxaloacetate <=> L-Aspartate. L-Aspartate + 2-Oxoglutarate <=> Oxaloacetate + L-Glutamate (R00355, EC 2.6.1.1). Catalysed by aspartate aminotransferase: ECP_0939.
  Pyruvate <=> L-Alanine. L-Alanine + 2-Oxoglutarate <=> Pyruvate + L-Glutamate (R00258, EC 2.6.1.2). Catalysed by alanine-synthesizing transaminase: ECP_2329.
  N-Acetyl-L-citrulline <=> L-Citrulline. N-Acetyl-L-citrulline + H2O <=> Acetate + L-Citrulline (R09107, EC 3.5.1.16). Catalysed by acetylornithine deacetylase: ECP_4170.
  Anthraniloyl-CoA <=> 2-Methylquinolin-4-ol. Anthraniloyl-CoA + 2 Malonyl-CoA <=> 2-Methylquinolin-4-ol + 3 CO2 + 3 CoA (R12049, EC 2.3.1.-). Catalysed by acyl carrier protein: ECP_1086, ECP_3062.
  Indoleglycerol phosphate <=> Indole. Indoleglycerol phosphate <=> Indole + D-Glyceraldehyde 3-phosphate (R02340, EC 4.2.1.20). Catalysed by tryptophan synthase alpha chain: ECP_1308; tryptophan synthase beta chain: ECP_1309.
  Acetate <=> Acetyl-CoA. ATP + Acetate + CoA <=> AMP + Diphosphate + Acetyl-CoA (R00235, EC 6.2.1.1). Catalysed by acetyl-CoA synthetase: ECP_4301.
  5,10-Methylenetetrahydrofolate <=> 5-Methyltetrahydrofolate. 5-Methyltetrahydrofolate + NAD+ <=> 5,10-Methylenetetrahydrofolate + NADH + H+ (R07168, EC 1.5.1.54). Catalysed by methylenetetrahydrofolate reductase (NADH): ECP_4155.
  Thiamin monophosphate <=> Thiamine. Thiamin monophosphate + H2O <=> Thiamine + Orthophosphate (R02135, EC 3.1.3.1, 3.1.3.100). Catalysed by alkaline phosphatase: ECP_0442; ribosome biogenesis GTPase / thiamine phosphate phosphatase: ECP_4405.
  5-Hydroxyisourate <=> 5-Hydroxy-2-oxo-4-ureido-2,5-dihydro-1H-imidazole-5-carboxylate. 5-Hydroxyisourate + H2O <=> 5-Hydroxy-2-oxo-4-ureido-2,5-dihydro-1H-imidazole-5-carboxylate (R06601, EC 3.5.2.17). Catalysed by 5-hydroxyisourate hydrolase: ECP_1903.
  (S)-Allantoin <=> Allantoate. (S)-Allantoin + H2O <=> Allantoate (R02425, EC 3.5.2.5). Catalysed by allantoinase: ECP_0572.
  L-Threonine <=> 2-Oxobutanoate. L-Threonine <=> 2-Oxobutanoate + Ammonia (R00996, EC 4.3.1.19). Catalysed by threonine dehydratase: ECP_3210, ECP_3965.
  7,8-Dihydroneopterin 3'-triphosphate <=> 6-Pyruvoyltetrahydropterin. 7,8-Dihydroneopterin 3'-triphosphate <=> 6-Pyruvoyltetrahydropterin + Triphosphate (R04286, EC 4.2.3.12). Catalysed by 6-pyruvoyltetrahydropterin/6-carboxytetrahydropterin synthase: ECP_2739.
  N-Acetyl-D-mannosamine <=> N-Acetyl-D-mannosamine 6-phosphate. ATP + N-Acetyl-D-mannosamine <=> ADP + N-Acetyl-D-mannosamine 6-phosphate (R02705, EC 2.7.1.60). Catalysed by N-acylmannosamine kinase: ECP_3305.
  Ammonia <=> L-Glutamine. ATP + L-Glutamate + Ammonia <=> ADP + Orthophosphate + L-Glutamine (R00253, EC 6.3.1.2). Catalysed by glutamine synthetase: ECP_4081.
  (2R)-3-Sulfolactate <=> 3-Sulfopyruvate. (2R)-3-Sulfolactate + NAD+ <=> 3-Sulfopyruvate + NADH + H+ (R07136, EC 1.1.1.37). Catalysed by malate dehydrogenase: ECP_3319.
  O-Phospho-L-homoserine <=> L-Threonine. O-Phospho-L-homoserine + H2O <=> L-Threonine + Orthophosphate (R01466, EC 4.2.3.1). Catalysed by threonine synthase: ECP_0004.
  Palmitoyl-CoA <=> 3-Dehydrosphinganine. Palmitoyl-CoA + L-Serine <=> 3-Dehydrosphinganine + CoA + CO2 (R01281, EC 2.3.1.50). Catalysed by serine palmitoyltransferase: ECP_3063.
  Reduced FMN <=> FMN. Reduced FMN + NAD+ <=> FMN + NADH + H+ (R05705, EC 1.5.1.41). Catalysed by NAD(P)H-flavin reductase: ECP_4057.
  1-Dephospho-KDO2-lipid A <=> 1-PEtN-KDO2-lipid A. Phosphatidylethanolamine + 1-Dephospho-KDO2-lipid A <=> Diacylglycerol + 1-PEtN-KDO2-lipid A (R12202, EC 2.7.8.43). Catalysed by lipid A ethanolaminephosphotransferase: ECP_4357.
  L-Serine <=> Pyruvate. L-Serine <=> Pyruvate + Ammonia (R00220, EC 4.3.1.17, 4.3.1.19). Catalysed by L-serine dehydratase: ECP_1757, ECP_3205; threonine dehydratase: ECP_3210, ECP_3965.
  8-Amino-7-(carboxyamino)nonanoate <=> Dethiobiotin. 8-Amino-7-(carboxyamino)nonanoate + ATP <=> Dethiobiotin + ADP + Orthophosphate (R12934, EC 6.3.3.3). Catalysed by dethiobiotin synthetase: ECP_0792, ECP_1537.
  Decaprenol phosphate + UDP-N-acetyl-D-glucosamine <=> GlcNAc-pyrophosphoryldecaprenol. UDP-N-acetyl-D-glucosamine + Decaprenol phosphate <=> UMP + GlcNAc-pyrophosphoryldecaprenol (R12075, EC 2.7.8.35). Catalysed by UDP-GlcNAc:undecaprenyl-phosphate/decaprenyl-phosphate GlcNAc-1-phosphate transferase: ECP_3975.
  S-Adenosyl-L-methionine <=> S-Adenosyl-L-homocysteine. S-Adenosyl-L-methionine + DNA cytosine <=> S-Adenosyl-L-homocysteine + 5-Methylcytosine in DNA (R04858, EC 2.1.1.37). Catalysed by DNA (cytosine-5)-methyltransferase 1: ECP_1894, ECP_3766, ECP_3767, ECP_4572.
  1D-myo-Inositol 3-phosphate <=> myo-Inositol. 1D-myo-Inositol 3-phosphate + H2O <=> myo-Inositol + Orthophosphate (R01187, EC 3.1.3.25). Catalysed by myo-inositol-1(or 4)-monophosphatase: ECP_2538.
  D-arabino-Hex-3-ulose 6-phosphate <=> D-Fructose 6-phosphate (R05339, EC 5.3.1.27). Catalysed by 6-phospho-3-hexuloisomerase: ECP_4027.
  6-Phospho-D-gluconate <=> 2-Dehydro-3-deoxy-6-phospho-D-gluconate. 6-Phospho-D-gluconate <=> 2-Dehydro-3-deoxy-6-phospho-D-gluconate + H2O (R02036, EC 4.2.1.12). Catalysed by phosphogluconate dehydratase: ECP_1795.
  (S)-Malate <=> Pyruvate + CO2. (S)-Malate + NADP+ <=> Pyruvate + CO2 + NADPH + H+ (R00216, EC 1.1.1.40). Catalysed by malate dehydrogenase (oxaloacetate-decarboxylating)(NADP+): ECP_2475.
  1-Acyl-sn-glycerol 3-phosphate <=> Phosphatidate. Phosphatidate + CoA <=> 1-Acyl-sn-glycerol 3-phosphate + Acyl-CoA (R02241, EC 2.3.1.51). Catalysed by 1-acyl-sn-glycerol-3-phosphate acyltransferase: ECP_3107.
  (S)-1-Pyrroline-5-carboxylate <=> L-Proline. L-Proline + NAD+ <=> (S)-1-Pyrroline-5-carboxylate + NADH + H+ (R01248, EC 1.5.1.2). Catalysed by pyrroline-5-carboxylate reductase: ECP_0445.
  1,6-Anhydro-N-acetyl-beta-muramate <=> N-Acetylmuramic acid 6-phosphate. ATP + 1,6-Anhydro-N-acetyl-beta-muramate + H2O <=> ADP + N-Acetylmuramic acid 6-phosphate (R12755, EC 2.7.1.170). Catalysed by anhydro-N-acetylmuramic acid kinase: ECP_1586.
  Prephenate <=> L-Arogenate. Oxaloacetate + L-Arogenate <=> L-Aspartate + Prephenate (R01731, EC 2.6.1.57). Catalysed by aromatic-amino-acid transaminase: ECP_4273.
  alpha-D-Glucose 6-phosphate <=> D-Glucose 1-phosphate. D-Glucose 1-phosphate <=> alpha-D-Glucose 6-phosphate (R00959, EC 5.4.2.2). Catalysed by phosphoglucomutase: ECP_0709.
  Pectin <=> Pectate. Pectin + n H2O <=> n Methanol + Pectate (R02362, EC 3.1.1.11). Catalysed by pectinesterase: ECP_0785.
  L-Ornithine <=> D-Ornithine (R00672, EC 5.1.1.10). Catalysed by amino-acid racemase: ECP_2853.
  L-Arogenate <=> L-Phenylalanine. L-Arogenate <=> L-Phenylalanine + H2O + CO2 (R00691, EC 4.2.1.51). Catalysed by chorismate mutase / prephenate dehydratase: ECP_2600.
  N-Acetyl-D-glucosamine <=> N-Acetyl-D-glucosamine 6-phosphate. ATP + N-Acetyl-D-glucosamine <=> ADP + N-Acetyl-D-glucosamine 6-phosphate (R01201, EC 2.7.1.59). Catalysed by N-acetylglucosamine kinase: ECP_1113.
  L-Ornithine <=> Putrescine. L-Ornithine <=> Putrescine + CO2 (R00670, EC 4.1.1.17). Catalysed by ornithine decarboxylase: ECP_0711, ECP_2959.
  Hexadecanoic acid <=> Palmitoyl-CoA. ATP + Hexadecanoic acid + CoA <=> AMP + Palmitoyl-CoA + Diphosphate (R01280, EC 6.2.1.3). Catalysed by long-chain-fatty-acid---CoA ligase: ECP_1748.
  Ubiquinone + NADH + H+ => Ubiquinol + NAD+. Ubiquinone + NADH + H+ + 4 H+ <=> Ubiquinol + NAD+ + 4 H+ (R11945, EC 7.1.1.2). Catalysed by NADH-quinone oxidoreductase subunit A: ECP_2327; NADH-quinone oxidoreductase subunit B: ECP_2326; NADH-quinone oxidoreductase subunit E: ECP_2324; NADH-quinone oxidoreductase subunit F: ECP_2323; NADH-quinone oxidoreductase subunit G: ECP_2322; NADH-quinone oxidoreductase subunit H: ECP_2321; NADH-quinone oxidoreductase subunit I: ECP_2320; NADH-quinone oxidoreductase subunit J: ECP_2319; NADH-quinone oxidoreductase subunit K: ECP_2318; NADH-quinone oxidoreductase subunit L: ECP_2317; NADH-quinone oxidoreductase subunit M: ECP_2316; NADH-quinone oxidoreductase subunit N: ECP_2315; NADH-quinone oxidoreductase subunit C/D: ECP_2325.
  D-Ribose 5-phosphate <=> 5-Phospho-alpha-D-ribose 1-diphosphate. ATP + D-Ribose 5-phosphate <=> AMP + 5-Phospho-alpha-D-ribose 1-diphosphate (R01049, EC 2.7.6.1). Catalysed by ribose-phosphate pyrophosphokinase: ECP_1255.
  2-Oxoadipate <=> Glutaryl-CoA. 2-Oxoadipate + CoA + NAD+ <=> Glutaryl-CoA + CO2 + NADH + H+ (R01933, EC 1.2.1.-). Catalysed by dihydrolipoyl dehydrogenase: ECP_0123, ECP_4276; 2-oxoglutarate dehydrogenase E2 component (dihydrolipoamide succinyltransferase): ECP_0738, ECP_4275.
  Malonyl-[acyl-carrier protein] + Hexadecanoyl-[acp] <=> 3-Oxostearoyl-[acp]. Hexadecanoyl-[acp] + Malonyl-[acyl-carrier protein] <=> 3-Oxostearoyl-[acp] + Acyl-carrier protein + CO2 (R07762, EC 2.3.1.179, 2.3.1.41). Catalysed by 3-oxoacyl-[acyl-carrier-protein] synthase I: ECP_2362; 3-oxoacyl-[acyl-carrier-protein] synthase II: ECP_1087.
  3-Oxostearoyl-[acp] <=> (3R)-3-Hydroxyoctadecanoyl-[acyl-carrier protein]. 3-Oxostearoyl-[acp] + NADPH + H+ <=> (3R)-3-Hydroxyoctadecanoyl-[acyl-carrier protein] + NADP+ (R07763, EC 1.1.1.100). Catalysed by 3-oxoacyl-[acyl-carrier protein] reductase: ECP_1085.
  (3R)-3-Hydroxyoctadecanoyl-[acyl-carrier protein] <=> (2E)-Octadecenoyl-[acp]. (3R)-3-Hydroxyoctadecanoyl-[acyl-carrier protein] <=> (2E)-Octadecenoyl-[acp] + H2O (R07764, EC 2.3.1.-, 4.2.1.-). Catalysed by 3-hydroxyacyl-[acyl-carrier-protein] dehydratase: ECP_0188.
  (2E)-Octadecenoyl-[acp] <=> Octadecanoyl-[acyl-carrier protein]. (2E)-Octadecenoyl-[acp] + NADH + H+ <=> Octadecanoyl-[acyl-carrier protein] + NAD+ (R07765, EC 1.3.1.9). Catalysed by enoyl-[acyl-carrier protein] reductase I: ECP_1342.
  Octanoic acid <=> [Lipoyl-carrier protein E2]-N6-octanoyl-L-lysine. ATP + Octanoic acid + Lipoyl-carrier protein E2 <=> [Lipoyl-carrier protein E2]-N6-octanoyl-L-lysine + AMP + Diphosphate (R12429, EC 6.3.1.20). Catalysed by lipoate---protein ligase: ECP_4770.
  Retinol <=> Retinal. Retinol + NAD+ <=> Retinal + NADH + H+ (R02124, EC 1.1.1.1). Catalysed by S-(hydroxymethyl)glutathione dehydrogenase / alcohol dehydrogenase: ECP_0421; alcohol dehydrogenase, propanol-preferring: ECP_1480.
  CoA <=> Acyl-carrier protein. CoA + Apo-[acyl-carrier protein] <=> Adenosine 3',5'-bisphosphate + Acyl-carrier protein (R01625, EC 2.7.8.7, 2.7.8.-). Catalysed by holo-[acyl-carrier protein] synthase: ECP_2565; enterobactin synthetase component D / holo-[acyl-carrier protein] synthase: ECP_0614; 4'-phosphopantetheinyl transferase: ECP_1982, ECP_3570.
  Acyl-carrier protein <=> Pantetheine 4'-phosphate. Acyl-carrier protein + H2O <=> Pantetheine 4'-phosphate + Apo-[acyl-carrier protein] (R01623, EC 3.1.4.14). Catalysed by acyl carrier protein phosphodiesterase: ECP_0463.
  Pantetheine 4'-phosphate <=> Dephospho-CoA. Dephospho-CoA + H2O <=> Pantetheine 4'-phosphate + AMP (R03036, EC 3.6.1.9). Catalysed by nucleoside triphosphate diphosphatase: ECP_2762.
  Butanoyl-CoA <=> Acetoacetyl-CoA. Butanoyl-CoA + Acetoacetate <=> Butanoic acid + Acetoacetyl-CoA (R01365, EC 2.8.3.9). Catalysed by acetate CoA/acetoacetate CoA-transferase beta subunit: ECP_2266.
  Acetoacetyl-CoA <=> Acetoacetate. Acetoacetyl-CoA + Acetate <=> Acetoacetate + Acetyl-CoA (R01359, EC 2.8.3.8). Catalysed by acetate CoA/acetoacetate CoA-transferase beta subunit: ECP_2266; acetate CoA-transferase: ECP_1641.
  (S)-3-Hydroxybutanoyl-CoA <=> (R)-3-Hydroxybutanoyl-CoA (R03276, EC 5.1.2.3). Catalysed by 3-hydroxyacyl-CoA dehydrogenase / enoyl-CoA hydratase / 3-hydroxybutyryl-CoA epimerase: ECP_2379; 3-hydroxyacyl-CoA dehydrogenase / enoyl-CoA hydratase / 3-hydroxybutyryl-CoA epimerase / enoyl-CoA isomerase: ECP_4059.
  3-Oxopropanoate <=> beta-Alanine. beta-Alanine + 2-Oxoglutarate <=> 3-Oxopropanoate + L-Glutamate (R00908, EC 2.6.1.19). Catalysed by 4-aminobutyrate aminotransferase / (S)-3-amino-2-methylpropionate transaminase / 5-aminovalerate transaminase: ECP_2625.
  Propanoyl-CoA <=> Propanoyl phosphate. Propanoyl-CoA + Orthophosphate <=> Propanoyl phosphate + CoA (R00921, EC 2.3.1.8). Catalysed by phosphate acetyltransferase: ECP_2336; putative phosphotransacetylase: ECP_4597.
  Propanoyl-CoA <=> 2-Methylacetoacetyl-CoA. Propanoyl-CoA + Acetyl-CoA <=> CoA + 2-Methylacetoacetyl-CoA (R00927, EC 2.3.1.16). Catalysed by acetyl-CoA acyltransferase: ECP_2380, ECP_4058.
  2,5-Dichloro-4-oxohex-2-enedioate <=> 2,5-Dichloro-carboxymethylenebut-2-en-4-olide. 2,5-Dichloro-carboxymethylenebut-2-en-4-olide + H2O <=> 2,5-Dichloro-4-oxohex-2-enedioate (R06835, EC 3.1.1.45). Catalysed by carboxymethylenebutenolidase: ECP_3085, ECP_4039.
  Fumarate <=> L-Aspartate. L-Aspartate <=> Fumarate + Ammonia (R00490, EC 4.3.1.1). Catalysed by aspartate ammonia-lyase: ECP_4383.
  L-Glutamate <=> L-Glutamine. L-Glutamine + H2O <=> L-Glutamate + Ammonia (R00256, EC 3.5.1.2, 6.3.5.5). Catalysed by glutaminase: ECP_0550, ECP_1508; carbamoyl-phosphate synthase large subunit: ECP_0032; carbamoyl-phosphate synthase small subunit: ECP_0031.
  2-Oxoglutaramate <=> 2-Oxoglutarate. 2-Oxoglutaramate + H2O <=> 2-Oxoglutarate + Ammonia (R00269, EC 3.5.1.3). Catalysed by omega-amidase: ECP_0249.
  L-Glutamate <=> D-Glutamate (R00260, EC 5.1.1.3). Catalysed by glutamate racemase: ECP_4184.
  2-Oxoglutarate <=> L-Glutamate. 2 L-Glutamate + NADP+ <=> L-Glutamine + 2-Oxoglutarate + NADPH + H+ (R00114, EC 1.4.1.13). Catalysed by glutamate synthase (NADPH) small chain: ECP_3302.
  L-Glutamate <=> (S)-1-Pyrroline-5-carboxylate. (S)-1-Pyrroline-5-carboxylate + NAD+ + 2 H2O <=> L-Glutamate + NADH + H+ (R00707, EC 1.2.1.88). Catalysed by RHH-type transcriptional regulator, proline utilization regulon repressor / proline dehydrogenase / delta 1-pyrroline-5-carboxylate dehydrogenase: ECP_1013.
  Glyoxylate <=> 2-Hydroxy-3-oxopropanoate. 2 Glyoxylate <=> 2-Hydroxy-3-oxopropanoate + CO2 (R00013, EC 4.1.1.47). Catalysed by tartronate-semialdehyde synthase: ECP_0568.
  2-Hydroxy-3-oxopropanoate <=> 2-Dehydro-3-deoxy-D-glucarate. 2-Hydroxy-3-oxopropanoate + Pyruvate <=> 2-Dehydro-3-deoxy-D-glucarate (R03277, EC 4.1.2.20). Catalysed by 2-dehydro-3-deoxyglucarate aldolase: ECP_3216.
  Glyoxylate <=> Glycolate. Glycolate + NADP+ <=> Glyoxylate + NADPH + H+ (R00465, EC 1.1.1.79). Catalysed by glyoxylate/hydroxypyruvate/2-ketogluconate reductase: ECP_3656; glyoxylate/hydroxypyruvate reductase: ECP_1025.
  (4R)-4-Hydroxy-2-oxoglutarate <=> L-erythro-4-Hydroxyglutamate. L-erythro-4-Hydroxyglutamate + 2-Oxoglutarate <=> (4R)-4-Hydroxy-2-oxoglutarate + L-Glutamate (R05052, EC 2.6.1.1). Catalysed by aspartate aminotransferase: ECP_0939.
  L-erythro-4-Hydroxyglutamate <=> L-1-Pyrroline-3-hydroxy-5-carboxylate. L-1-Pyrroline-3-hydroxy-5-carboxylate + NAD+ + 2 H2O <=> L-erythro-4-Hydroxyglutamate + NADH + H+ (R04444, EC 1.2.1.88). Catalysed by RHH-type transcriptional regulator, proline utilization regulon repressor / proline dehydrogenase / delta 1-pyrroline-5-carboxylate dehydrogenase: ECP_1013.
  L-erythro-4-Hydroxyglutamate <=> L-1-Pyrroline-3-hydroxy-5-carboxylate. L-1-Pyrroline-3-hydroxy-5-carboxylate + NADP+ + 2 H2O <=> L-erythro-4-Hydroxyglutamate + NADPH + H+ (R04445, EC 1.2.1.88). Catalysed by RHH-type transcriptional regulator, proline utilization regulon repressor / proline dehydrogenase / delta 1-pyrroline-5-carboxylate dehydrogenase: ECP_1013.
  L-erythro-4-Hydroxyglutamate <=> L-4-Hydroxyglutamate semialdehyde. L-erythro-4-Hydroxyglutamate + NADH + H+ <=> L-4-Hydroxyglutamate semialdehyde + NAD+ + H2O (R05051, EC 1.2.1.88). Catalysed by RHH-type transcriptional regulator, proline utilization regulon repressor / proline dehydrogenase / delta 1-pyrroline-5-carboxylate dehydrogenase: ECP_1013.
  Glyoxylate <=> Glycolate. Glycolate + Acceptor <=> Glyoxylate + Reduced acceptor (R00476, EC 1.1.99.14). Catalysed by glycolate dehydrogenase FAD-linked subunit: ECP_3057; glycolate dehydrogenase FAD-binding subunit: ECP_3056; glycolate dehydrogenase iron-sulfur subunit: ECP_3055.
  Glycolaldehyde <=> Glycolate. Glycolaldehyde + NAD+ + H2O <=> Glycolate + NADH + H+ (R01333, EC 1.2.1.21). Catalysed by lactaldehyde dehydrogenase / glycolaldehyde dehydrogenase: ECP_1420.
  Pyridoxine <=> Pyridoxine phosphate. ATP + Pyridoxine <=> ADP + Pyridoxine phosphate (R01909, EC 2.7.1.35). Catalysed by pyridoxine kinase: ECP_1581, ECP_2442.
  Hydroxypyruvate <=> 2-Hydroxy-3-oxopropanoate (R01394, EC 5.3.1.22). Catalysed by hydroxypyruvate isomerase: ECP_0569.
  Glycine <=> L-2-Amino-3-oxobutanoic acid. Acetyl-CoA + Glycine <=> CoA + L-2-Amino-3-oxobutanoic acid (R00371, EC 2.3.1.29). Catalysed by glycine C-acetyltransferase: ECP_3718.
  Glycine <=> L-Threonine. L-Threonine <=> Glycine + Acetaldehyde (R00751, EC 4.1.2.48). Catalysed by threonine aldolase: ECP_0885.
  L-Threonine <=> L-2-Amino-3-oxobutanoic acid. L-Threonine + NAD+ <=> L-2-Amino-3-oxobutanoic acid + NADH + H+ (R01465, EC 1.1.1.103). Catalysed by threonine 3-dehydrogenase: ECP_3717.
  Ammonia <=> Hydroxylamine. Ammonia + NAD+ + H2O <=> Hydroxylamine + NADH + H+ (R00143, EC 1.7.99.1). Catalysed by hydroxylamine reductase: ECP_0888.
  Ammonia <=> Carbamoyl phosphate. ATP + Ammonia + HCO3- <=> ADP + Carbamoyl phosphate + H2O (R00150, EC 2.7.2.2). Catalysed by carbamate kinase: ECP_0399, ECP_0581, ECP_2868, ECP_4034, ECP_4499.
  Carbamoyl phosphate + Oxamate <=> Oxalureate. Carbamoyl phosphate + Oxamate <=> Orthophosphate + Oxalureate (R02937, EC 2.1.3.5). Catalysed by oxamate carbamoyltransferase subunit AllF: ECP_0578, ECP_4036.
  Pyruvate <=> (S)-Lactate. (S)-Lactate + 2 Ferricytochrome c <=> Pyruvate + 2 Ferrocytochrome c + 2 H+ (R00196, EC 1.1.2.3). Catalysed by L-lactate dehydrogenase (cytochrome): ECP_3706.
  Acetate <=> Acetyl adenylate. ATP + Acetate <=> Diphosphate + Acetyl adenylate (R00316, EC 6.2.1.1). Catalysed by acetyl-CoA synthetase: ECP_4301.
  Acetyl adenylate <=> Acetyl-CoA. Acetyl adenylate + CoA <=> AMP + Acetyl-CoA (R00236, EC 6.2.1.1). Catalysed by acetyl-CoA synthetase: ECP_4301.
  Methylphosphonate <=> alpha-D-Ribose 1-methylphosphonate 5-triphosphate. ATP + Methylphosphonate <=> alpha-D-Ribose 1-methylphosphonate 5-triphosphate + Adenine (R10185, EC 2.7.8.37). Catalysed by alpha-D-ribose 1-methylphosphonate 5-triphosphate synthase subunit PhnL: ECP_4339; alpha-D-ribose 1-methylphosphonate 5-triphosphate synthase subunit PhnI: ECP_4342; alpha-D-ribose 1-methylphosphonate 5-triphosphate synthase subunit PhnH: ECP_4343; alpha-D-ribose 1-methylphosphonate 5-triphosphate synthase subunit PhnG: ECP_4344.
  alpha-D-Ribose 1-methylphosphonate 5-triphosphate <=> alpha-D-Ribose 1-methylphosphonate 5-phosphate. alpha-D-Ribose 1-methylphosphonate 5-triphosphate + H2O <=> alpha-D-Ribose 1-methylphosphonate 5-phosphate + Diphosphate (R10186, EC 3.6.1.63). Catalysed by alpha-D-ribose 1-methylphosphonate 5-triphosphate diphosphatase: ECP_4338.
  alpha-D-Ribose 1-methylphosphonate 5-phosphate <=> alpha-D-Ribose 1,2-cyclic phosphate 5-phosphate. alpha-D-Ribose 1-methylphosphonate 5-phosphate + S-Adenosyl-L-methionine + Reduced acceptor <=> alpha-D-Ribose 1,2-cyclic phosphate 5-phosphate + Methane + L-Methionine + 5'-Deoxyadenosine + Acceptor (R10204, EC 4.7.1.1). Catalysed by alpha-D-ribose 1-methylphosphonate 5-phosphate C-P lyase: ECP_4341.
  alpha-D-Ribose 1,2-cyclic phosphate 5-phosphate <=> D-Ribose 1,5-bisphosphate. alpha-D-Ribose 1,2-cyclic phosphate 5-phosphate + H2O <=> D-Ribose 1,5-bisphosphate (R10205, EC 3.1.4.55). Catalysed by phosphoribosyl 1,2-cyclic phosphate phosphodiesterase: ECP_4335.
  D-Ribose 1,5-bisphosphate <=> 5-Phospho-alpha-D-ribose 1-diphosphate. D-Ribose 1,5-bisphosphate + ATP <=> 5-Phospho-alpha-D-ribose 1-diphosphate + ADP (R06836, EC 2.7.4.23). Catalysed by ribose 1,5-bisphosphokinase: ECP_4337.
  (S)-Lactate <=> Lactoyl-CoA. Lactoyl-CoA + Propanoate <=> (S)-Lactate + Propanoyl-CoA (R01449, EC 2.8.3.1). Catalysed by propionate CoA-transferase: ECP_4455.
  (R)-Lactate <=> Methylglyoxal. (R)-Lactate <=> Methylglyoxal + H2O (R09796, EC 4.2.1.130). Catalysed by D-lactate dehydratase / protein deglycase: ECP_1900.
  Methylglyoxal <=> Pyruvate. Methylglyoxal + NAD+ + H2O <=> Pyruvate + NADH + H+ (R00203, EC 1.2.1.22). Catalysed by lactaldehyde dehydrogenase / glycolaldehyde dehydrogenase: ECP_1420.
  Acetyl phosphate <=> Acetate. Acetyl phosphate + H2O <=> Acetate + Orthophosphate (R00317, EC 3.6.1.7). Catalysed by acylphosphatase: ECP_0974.
  Pyruvate <=> Acetyl-CoA. Acetyl-CoA + Formate <=> CoA + Pyruvate (R00212, EC 2.3.1.54). Catalysed by formate C-acetyltransferase: ECP_0914, ECP_3207.
  Pyruvate <=> (S)-Lactate. (S)-Lactate + NAD+ <=> Pyruvate + NADH + H+ (R00703, EC 1.1.1.27). Catalysed by L-lactate dehydrogenase: ECP_4280.
  Pyruvate <=> (R)-Lactate. (R)-Lactate + NAD+ <=> Pyruvate + NADH + H+ (R00704, EC 1.1.1.28). Catalysed by D-lactate dehydrogenase (quinone): ECP_2172; D-lactate dehydrogenase: ECP_1406.
  Pyruvate <=> L-Cysteine. L-Cysteine + H2O <=> Hydrogen sulfide + Pyruvate + Ammonia (R00782, EC 4.4.1.13). Catalysed by cysteine-S-conjugate beta-lyase: ECP_3091; cysteine-S-conjugate beta-lyase: ECP_1566, ECP_2826, ECP_4614.
  L-Cystine <=> Thiocysteine. L-Cystine + H2O <=> Pyruvate + Ammonia + Thiocysteine (R02408, EC 4.4.1.13). Catalysed by cysteine-S-conjugate beta-lyase: ECP_3091; cysteine-S-conjugate beta-lyase: ECP_1566, ECP_2826, ECP_4614.
  L-Cysteate <=> 3-Sulfopyruvate. L-Cysteate + 2-Oxoglutarate <=> 3-Sulfopyruvate + L-Glutamate (R02433, EC 2.6.1.1). Catalysed by aspartate aminotransferase: ECP_0939.
  D-Alanine <=> D-Alanyl-D-alanine. ATP + 2 D-Alanine <=> ADP + Orthophosphate + D-Alanyl-D-alanine (R01150, EC 6.3.2.4). Catalysed by D-alanine-D-alanine ligase: ECP_0094, ECP_0440.
  Pyruvate <=> Mercaptopyruvate. Mercaptopyruvate + Thioredoxin <=> Hydrogen sulfide + Pyruvate + Thioredoxin disulfide (R03105, EC 2.8.1.2). Catalysed by thiosulfate/3-mercaptopyruvate sulfurtransferase: ECP_2526.
  L-Cysteine <=> D-Cysteine (R00903, EC 5.1.1.10). Catalysed by amino-acid racemase: ECP_2853.
  Pyruvate <=> Acetate. Pyruvate + Ubiquinone + H2O <=> Acetate + Ubiquinol + CO2 (R03145, EC 1.2.5.1). Catalysed by pyruvate dehydrogenase (quinone): ECP_0886.
  3-Sulfinylpyruvate <=> 3-Sulfino-L-alanine. 3-Sulfino-L-alanine + 2-Oxoglutarate <=> 3-Sulfinylpyruvate + L-Glutamate (R02619, EC 2.6.1.1). Catalysed by aspartate aminotransferase: ECP_0939.
  L-Cysteine + [Enzyme]-cysteine <=> [Enzyme]-S-sulfanylcysteine. [Enzyme]-cysteine + L-Cysteine <=> [Enzyme]-S-sulfanylcysteine + L-Alanine (R07460, EC 2.8.1.7). Catalysed by cysteine desulfurase: ECP_2535.
  3-Sulfino-L-alanine <=> Hypotaurine. 3-Sulfino-L-alanine <=> Hypotaurine + CO2 (R02466, EC 4.1.1.15). Catalysed by glutamate decarboxylase: ECP_1489, ECP_3616.
  Taurine <=> L-Cysteate. L-Cysteate <=> Taurine + CO2 (R01682, EC 4.1.1.15). Catalysed by glutamate decarboxylase: ECP_1489, ECP_3616.
  Pyruvate <=> (R)-Lactate. (R)-Lactate + Quinone <=> Pyruvate + Hydroquinone (R11591, EC 1.1.5.12). Catalysed by D-lactate dehydrogenase (quinone): ECP_2172.
  Mercaptopyruvate <=> L-Cysteine. L-Cysteine + 2-Oxoglutarate <=> Mercaptopyruvate + Glutamate (R00896, EC 2.6.1.1). Catalysed by aspartate aminotransferase: ECP_0939.
  Methylglyoxal <=> Hydroxyacetone. Methylglyoxal + NADPH + H+ <=> Hydroxyacetone + NADP+ (R02528, EC 1.1.1.-). Catalysed by NADP-dependent alcohol dehydrogenase: ECP_3094.
  Methylglyoxal <=> Hydroxyacetone. Methylglyoxal + NADH + H+ <=> Hydroxyacetone + NAD+ (R10718, EC 1.1.1.-). Catalysed by methylglyoxal reductase: ECP_1719.
  Phosphoenolpyruvate <=> Pyruvate. Nucleoside triphosphate + Pyruvate <=> NDP + Phosphoenolpyruvate (R02320, EC 2.7.1.40). Catalysed by pyruvate kinase: ECP_1623, ECP_1798.
  Oxaloacetate <=> L-Aspartate. L-Aspartate + H2O + Oxygen <=> Oxaloacetate + Ammonia + Hydrogen peroxide (R00357, EC 1.4.3.16). Catalysed by L-aspartate oxidase: ECP_2576.
  2-Oxoglutarate <=> Succinyl-CoA. 2-Oxoglutarate + CoA + NAD+ <=> Succinyl-CoA + CO2 + NADH + H+ (R08549, EC 1.2.1.105). Catalysed by 2-oxoglutarate dehydrogenase E1 component: ECP_0737, ECP_4274; dihydrolipoyl dehydrogenase: ECP_0123, ECP_4276; 2-oxoglutarate dehydrogenase E2 component (dihydrolipoamide succinyltransferase): ECP_0738, ECP_4275.
  D-Glutamate <=> D-Glutamine. D-Glutamine + H2O <=> D-Glutamate + Ammonia (R01579, EC 3.5.1.2). Catalysed by glutaminase: ECP_0550, ECP_1508.
  L-Glutamine <=> D-Glutamine (R00579, EC 5.1.1.10). Catalysed by amino-acid racemase: ECP_2853.
  4-Hydroxybutanoic acid <=> Succinate semialdehyde. 4-Hydroxybutanoic acid + NAD+ <=> Succinate semialdehyde + NADH + H+ (R01644, EC 1.1.1.61). Catalysed by 4-hydroxybutyrate dehydrogenase / sulfolactaldehyde 3-reductase: ECP_4088.
  2-Methylprop-2-enoyl-CoA <=> (S)-3-Hydroxyisobutyryl-CoA. 2-Methylprop-2-enoyl-CoA + H2O <=> (S)-3-Hydroxyisobutyryl-CoA (R04224, EC 4.2.1.17). Catalysed by 3-hydroxyacyl-CoA dehydrogenase / enoyl-CoA hydratase / 3-hydroxybutyryl-CoA epimerase: ECP_2379; 3-hydroxyacyl-CoA dehydrogenase / enoyl-CoA hydratase / 3-hydroxybutyryl-CoA epimerase / enoyl-CoA isomerase: ECP_4059.
  (S)-Methylmalonate semialdehyde <=> L-3-Aminoisobutanoate. L-3-Aminoisobutanoate + 2-Oxoglutarate <=> (S)-Methylmalonate semialdehyde + L-Glutamate (R04188, EC 2.6.1.22). Catalysed by 4-aminobutyrate aminotransferase / (S)-3-amino-2-methylpropionate transaminase / 5-aminovalerate transaminase: ECP_2625.
  (9Z,12Z,15Z)-Octadecatrienoic acid <=> Phosphatidylcholine. Phosphatidylcholine + H2O <=> 1-Acyl-sn-glycero-3-phosphocholine + (9Z,12Z,15Z)-Octadecatrienoic acid (R07859, EC 3.1.1.4). Catalysed by phospholipase A1/A2: ECP_4015.
  (9Z,12Z,15Z)-Octadecatrienoic acid <=> Phosphatidylcholine. Phosphatidylcholine + H2O <=> 2-Acyl-sn-glycero-3-phosphocholine + (9Z,12Z,15Z)-Octadecatrienoic acid (R07860, EC 3.1.1.32). Catalysed by phospholipase A1/A2: ECP_4015.
  D-Phenylalanine <=> Phenylpyruvate. D-Phenylalanine + H2O + Quinone <=> Phenylpyruvate + Ammonia + Hydroquinone (R01374, EC 1.4.5.1). Catalysed by D-amino-acid dehydrogenase: ECP_1232.
  L-Phenylalanine <=> N-Acetyl-L-phenylalanine. Acetyl-CoA + L-Phenylalanine <=> CoA + N-Acetyl-L-phenylalanine (R00693, EC 2.3.1.53). Catalysed by L-phenylalanine/L-methionine N-acetyltransferase: ECP_3536.
  L-Phenylalanine <=> 2-Phenylacetamide. L-Phenylalanine + Oxygen <=> 2-Phenylacetamide + CO2 (R00698, EC 1.11.1.21). Catalysed by catalase-peroxidase: ECP_4156.
  Mandelonitrile <=> Prunasin. Prunasin + H2O <=> Mandelonitrile + D-Glucose (R02558, EC 3.2.1.21). Catalysed by beta-glucosidase: ECP_2171.
  Prunasin <=> Amygdalin. Prunasin + D-Glucose <=> Amygdalin + H2O (R02985, EC 3.2.1.21). Catalysed by beta-glucosidase: ECP_2171.
  Quercetin <=> Isoquercitrin. Isoquercitrin + H2O <=> Quercetin + beta-D-Glucose (R13065, EC 3.2.1.21). Catalysed by beta-glucosidase: ECP_2171.
  4-Coumaryl alcohol <=> p-Hydroxyphenyl lignin (R04007, EC 1.11.1.21). Catalysed by catalase-peroxidase: ECP_4156.
  Coniferyl alcohol <=> Guaiacyl lignin (R02596, EC 1.11.1.21). Catalysed by catalase-peroxidase: ECP_4156.
  Sinapyl alcohol <=> Syringyl lignin (R03919, EC 1.11.1.21). Catalysed by catalase-peroxidase: ECP_4156.
  Itaconate <=> Itaconyl-CoA. ATP + Itaconate + CoA <=> ADP + Orthophosphate + Itaconyl-CoA (R02404, EC 6.2.1.5). Catalysed by succinyl-CoA synthetase alpha subunit: ECP_0740, ECP_4278; succinyl-CoA synthetase beta subunit: ECP_0739, ECP_4277.
  Glycerone phosphate <=> Methylglyoxal. Glycerone phosphate <=> Methylglyoxal + Orthophosphate (R01016, EC 4.2.3.3). Catalysed by methylglyoxal synthase: ECP_0969.
  D-Ribulose 5-phosphate <=> D-Ribulose. ATP + D-Ribulose <=> ADP + D-Ribulose 5-phosphate (R01526, EC 2.7.1.16). Catalysed by L-ribulokinase: ECP_0064.
  GTP <=> GMP. GTP + H2O <=> GMP + Diphosphate (R00426, EC 3.6.1.9). Catalysed by nucleoside triphosphate diphosphatase: ECP_2762.
  GTP <=> Guanosine 3'-diphosphate 5'-triphosphate. ATP + GTP <=> AMP + Guanosine 3'-diphosphate 5'-triphosphate (R00429, EC 2.7.6.5). Catalysed by GTP pyrophosphokinase: ECP_2765; GTP diphosphokinase / guanosine-3',5'-bis(diphosphate) 3'-diphosphatase: ECP_3748.
